KBase model GCF_000024225.1: Glyoxylate and dicarboxylate metabolism
Organism: Lancefieldella parvula DSM 20469
4 reactions and 4 genes.
The model file names no subsystems; reactions are grouped by the subsystem or pathway that their identifiers have in BiGG, VMH, KEGG or MetaCyc, so a group may be only a fragment of its pathway.

1. (R)-Glycerate:NAD+ oxidoreductase, EC 1.1.1.60
   NAD + Glycerate <-> NADH + H+ + Tartronate semialdehyde  (cytosol)
   Genes: APAR_RS05045

2. (R)-Glycerate:NADP+ oxidoreductase, EC 1.1.1.60
   NADP + Glycerate <-> NADPH + H+ + Tartronate semialdehyde  (cytosol)
   Genes: APAR_RS05045

3. 4-hydroxy-2-oxoglutarate glyoxylate-lyase (pyruvate-forming), EC 4.1.3.16, 4.1.3.42
   4-Hydroxy-2-oxoglutarate <-> Pyruvate + Glyoxalate  (cytosol)
   Genes: APAR_RS03700

4. 2-Phosphoglycolate phosphohydrolase, EC 3.1.3.18
   H2O + 2-Phosphoglycolate -> Phosphate + Glycolate  (cytosol)
   Genes: APAR_RS04545 and APAR_RS02135